Pentose and glucuronate interconversions in Mycoplasmoides pneumoniae 51494
Subsystem of 1263758.3 (emmamglass/Bacterial_Pathogens_GENRE_Database), a genome-scale metabolic model of Mycoplasmoides pneumoniae 51494. It holds 4 reactions and 4 genes.
The model file names no subsystems; reactions are grouped by the subsystem or pathway that their identifiers have in BiGG, VMH, KEGG or MetaCyc, so a group may be only a fragment of its pathway.
Identifiers like mpn:MPN498 are KEGG genes, often of other species, which seem to stand in for this genome's matching genes.

- L-ribulose-5-phosphate <-> D-Xylulose5-phosphate in the cytosol. L-ribulose-5-phosphate 4-epimerase (EC 5.1.3.4), encoded by mpn:MPN498.
- UTP + Glucose-1-phosphate <-> UDP-glucose + PPi in the cytosol. GALU (EC 2.7.7.9), encoded by mpn:MPN667.
- 3-keto-L-gulonate-6-phosphate + H+ -> L-Xylulose 5-phosphate + CO2 in the cytosol. 3-dehydro-L-gulonate-6-phosphate carboxy-lyase (EC 4.1.1.85), encoded by mpm:MPNA4930.
- L-ribulose-5-phosphate <-> L-Xylulose 5-phosphate in the cytosol. Ribulose Phosphate 3 Epimerase (EC 5.-.-.-, 5.1.3.1, 5.1.3.22), encoded by mpj:MPNE_0572.

Genes: mpn:MPN498, mpn:MPN667, mpm:MPNA4930, mpj:MPNE_0572